Methionine and cysteine metabolism in Bifidobacterium breve MCC 1128
Subsystem of AGORA2 Bifidobacterium breve MCC 1128, a genome-scale metabolic model of Bifidobacterium breve MCC 1128, version 2.01. It holds 18 reactions and 13 genes.

reaction | equation | compartment | EC | gene rule | PMID
5MTHCYST: Methyltransferase | 5 Methyltetrahydropteroyltri L glutamate + S-Adenosyl-L-homocysteine + H+ <-> S-Adenosyl-L-methionine + Tetrahydropteroyltri L glutamate | cytosol | 2.1.1.- | BBM1128_RS06800 | -
AHCYSNS_r: S-adenosylhomocysteine nucleosidase reversible | S-Adenosyl-L-homocysteine + H2O <-> Adenine + S-Ribosyl-L-homocysteine | cytosol | 3.2.2.9 | BBM1128_RS04660 and BBM1128_RS04660 | -
RHCCE: S-ribosylhomocysteine cleavage enzyme | S-Ribosyl-L-homocysteine -> 4,5-dihydroxy-2,3-pentanedione + L-homocysteine | cytosol | 4.4.1.21 | BBM1128_RS10665 | -
AHSERL3: O-Acetyl-L-homoserine acetate-lyase | O-Acetyl-L-homoserine + Reduced thioredoxin + thiosulfate(2-) <-> Acetate + H+ + L-homocysteine + Sulfite + Oxidized thioredoxin | cytosol | 2.5.1.49 | BBM1128_RS01200 or BBM1128_RS11310 | -
CYSTS: Cystathionine Beta-Synthase | L-homocysteine + L-serine -> L-cystathionine + H2O | cytosol | 4.2.1.22 | BBM1128_RS10680 | -
CYSTGL: Cystathionine G-Lyase | L-cystathionine + H2O -> 2-Oxobutanoate + L-cysteine + Ammonium | cytosol | 4.4.1.1 | BBM1128_RS08695 | -
CYSDS: Cysteine Desulfhydrase | L-cysteine + H2O -> Hydrogen sulfide + Ammonium + Pyruvate | cytosol | 4.4.1.1 | BBM1128_RS08695 or BBM1128_RS01140 | -
AHSERL2: O-acetylhomoserine (thiol)-lyase | O-Acetyl-L-homoserine + Hydrogen sulfide -> Acetate + H+ + L-homocysteine | cytosol | 2.5.1.49 | BBM1128_RS11310 or BBM1128_RS01200 | -
MTHPTGHM: 5 methyltetrahydropteroyltriglutamate homocysteine S methyltransferase | 5 Methyltetrahydropteroyltri L glutamate + L-homocysteine -> L-methionine + Tetrahydropteroyltri L glutamate | cytosol | 2.1.1.14 | BBM1128_RS06800 | -
METAT: Methionine Adenosyltransferase | ATP + H2O + L-methionine -> S-Adenosyl-L-methionine + phosphate + Diphosphate | cytosol | 2.5.1.6 | BBM1128_RS06235 | -
METSOXR1r: L-methionine-S-oxide reductase, reversible | L-Methionine Sulfoxide + Reduced thioredoxin <-> H2O + L-methionine + Oxidized thioredoxin | cytosol | 1.8.4.13, 1.8.4.14 | BBM1128_RS09425 | -
SHSL2: O-succinylhomoserine lyase (H2S), irreversible | Hydrogen sulfide + O-Succinyl-L-homoserine -> H+ + L-homocysteine + Succinate | cytosol | 4.2.99.9 | BBM1128_RS01200 or BBM1128_RS11310 | -
SHSL1r: O-succinylhomoserine lyase reversible | L-cysteine + O-Succinyl-L-homoserine <-> L-cystathionine + H+ + Succinate | cytosol | 4.2.99.9 | BBM1128_RS10675 | -
CYSTL: cystathionine b-lyase | L-cystathionine + H2O -> L-homocysteine + Ammonium + Pyruvate | cytosol | 4.4.1.8 | BBM1128_RS01140 | -
METB1: O-Acetyl-L-homoserine succinate-lyase (adding cysteine) | O-Acetyl-L-homoserine + L-cysteine -> Acetate + L-cystathionine + H+ | cytosol | 2.5.1.48 | BBM1128_RS10675 | -
HSST: homoserine O-succinyltransferase | L-homoserine + Succinyl-CoA -> CoA + O-Succinyl-L-homoserine | cytosol | 2.3.1.46 | BBM1128_RS02450 | -
SHSL4: O-succinylhomoserine lyase (elimination) | H2O + O-Succinyl-L-homoserine -> 2-Oxobutanoate + H+ + Ammonium + Succinate | cytosol | - | BBM1128_RS10675 | -
r0060: L-Serine Ammonia-Lyase Ec:4.3.1.17 | L-serine -> Ammonium + Pyruvate | cytosol | 4.3.1.17 | BBM1128_RS00765 and BBM1128_RS00765 | -

Genes: BBM1128_RS06800, BBM1128_RS04660, BBM1128_RS11310, BBM1128_RS01200, BBM1128_RS08695, BBM1128_RS01140, BBM1128_RS10680, BBM1128_RS02450, BBM1128_RS06235, BBM1128_RS10675, BBM1128_RS09425, BBM1128_RS10665, BBM1128_RS00765